output_orthofinder_from_CFT073 (PaulineGHG/aucomana): siroheme biosynthesis
Organism: an organism or community that the file does not name
4 reactions and 3 genes.

1. Siroheme synthase (UROPORIIIMETHYLTRANSA-RXN)
   S-adenosyl-L-methionine + uroporphyrinogen-III → H+ + S-adenosyl-L-homocysteine + precorrin-1  (cytosol)
   Genes: (UTI89_C3986) or (UTI89_C3872) or (UTI89_C4362)

2. Putative uroporphyrin-III C-methyltransferase (RXN-8675)
   S-adenosyl-L-methionine + precorrin-1 → S-adenosyl-L-homocysteine + precorrin-2  (cytosol)
   Genes: (UTI89_C3986) or (UTI89_C4362)

3. Siroheme synthase (DIMETHUROPORDEHYDROG-RXN)
   NAD+ + precorrin-2 → 2 H+ + sirohydrochlorin + NADH  (cytosol)
   Genes: UTI89_C3872

4. Siroheme synthase (SIROHEME-FERROCHELAT-RXN)
   sirohydrochlorin + Fe2+ → 2 H+ + siroheme  (cytosol)
   Genes: UTI89_C3872